# Carbon metabolism - Pseudomonas aeruginosa UCBPP-PA14
KEGG pathway pau01200
Organism: Pseudomonas aeruginosa UCBPP-PA14 (Prokaryotes > Bacteria > other Gammaproteobacteria > Pseudomonas)
Derived from the reference map by orthology, which does not show that the pathway is active here.
Class: Pathway map

Carbon metabolism is the most basic aspect of life. This map presents an overall view of central carbon metabolism, where the number of carbons is shown for each compound denoted by a circle, excluding a cofactor (CoA, CoM, THF, or THMPT) that is replaced by an asterisk. The map contains carbon utilization pathways of glycolysis (map00010), pentose phosphate pathway (map00030), and citrate cycle (map00020), and six known carbon fixation pathways (map00710 and map00720) as well as some pathways of methane metabolism (map00680). The six carbon fixation pathways are: (1) reductive pentose phosphate cycle (Calvin cycle) in plants and cyanobacteria that perform oxygenic photosynthesis, (2) reductive citrate cycle in photosynthetic green sulfur bacteria and some chemolithoautotrophs, (3) 3-hydroxypropionate bi-cycle in photosynthetic green nonsulfur bacteria, two variants of 4-hydroxybutyrate pathways in Crenarchaeota called (4) hydroxypropionate-hydroxybutyrate cycle and (5) dicarboxylate-hydroxybutyrate cycle, and (6) reductive acetyl-CoA pathway in methanogenic bacteria.

Citrate cycle (TCA cycle, Krebs cycle) (module M00009, complete in this genome)
Step 1: Acetyl-CoA + Oxaloacetate <=> Citrate. Citrate + CoA <=> Acetyl-CoA + H2O + Oxaloacetate (R00351, EC 2.3.3.1, 2.3.3.5). Catalysed by citrate synthase: gltA (PA14_44070); 2-methylcitrate synthase: prpC (PA14_53950).
Step 2: Citrate => Isocitrate. Citrate <=> cis-Aconitate + H2O (R01325, EC 4.2.1.3). Catalysed by aconitate hydratase: acnA (PA14_44290); aconitate hydratase 2 / 2-methylisocitrate dehydratase: acnB (PA14_41470). Then: Isocitrate <=> cis-Aconitate + H2O (R01900, EC 4.2.1.3). Catalysed by aconitate hydratase: acnA; aconitate hydratase 2 / 2-methylisocitrate dehydratase: acnB. Alternatively: Citrate <=> Isocitrate (R01324, EC 4.2.1.3). Catalysed by aconitate hydratase: acnA; aconitate hydratase 2 / 2-methylisocitrate dehydratase: acnB.
Step 3: Isocitrate => 2-Oxoglutarate. Isocitrate + NADP+ <=> Oxalosuccinate + NADPH + H+ (R01899, EC 1.1.1.42). Catalysed by isocitrate dehydrogenase: idh (PA14_30180), icd (PA14_30190). Then: Oxalosuccinate <=> 2-Oxoglutarate + CO2 (R00268, EC 1.1.1.42). Catalysed by isocitrate dehydrogenase: idh, icd. Alternatively: Isocitrate + NADP+ <=> 2-Oxoglutarate + CO2 + NADPH + H+ (R00267, EC 1.1.1.42). Catalysed by isocitrate dehydrogenase: idh, icd.
Step 4: 2-Oxoglutarate + Enzyme N6-(lipoyl)lysine => [Dihydrolipoyllysine-residue succinyltransferase] S-succinyldihydrolipoyllysine. 2-Oxoglutarate + Thiamin diphosphate <=> 3-Carboxy-1-hydroxypropyl-ThPP + CO2 (R00621, EC 1.2.4.2). Catalysed by 2-oxoglutarate dehydrogenase E1 component: sucA (PA14_44010). Then: 3-Carboxy-1-hydroxypropyl-ThPP + Enzyme N6-(lipoyl)lysine <=> [Dihydrolipoyllysine-residue succinyltransferase] S-succinyldihydrolipoyllysine + Thiamin diphosphate (R03316, EC 1.2.4.2). Catalysed by 2-oxoglutarate dehydrogenase E1 component: sucA. Alternatively: 2-Oxoglutarate + Enzyme N6-(lipoyl)lysine <=> [Dihydrolipoyllysine-residue succinyltransferase] S-succinyldihydrolipoyllysine + CO2 (R01700, EC 1.2.4.2). Catalysed by 2-oxoglutarate dehydrogenase E1 component: sucA.
Step 5: [Dihydrolipoyllysine-residue succinyltransferase] S-succinyldihydrolipoyllysine => Succinyl-CoA + Enzyme N6-(dihydrolipoyl)lysine. Succinyl-CoA + Enzyme N6-(dihydrolipoyl)lysine <=> CoA + [Dihydrolipoyllysine-residue succinyltransferase] S-succinyldihydrolipoyllysine (R02570, EC 2.3.1.61). Catalysed by 2-oxoglutarate dehydrogenase E2 component (dihydrolipoamide succinyltransferase): sucB (PA14_44000).
Step 6: Enzyme N6-(dihydrolipoyl)lysine => Enzyme N6-(lipoyl)lysine. Enzyme N6-(dihydrolipoyl)lysine + NAD+ <=> Enzyme N6-(lipoyl)lysine + NADH + H+ (R07618, EC 1.8.1.4). Catalysed by dihydrolipoyl dehydrogenase: lpdV (PA14_35490), lpdG (PA14_43970), lpd3 (PA14_63850).
Step 7: Succinyl-CoA <=> Succinate. ATP + Succinate + CoA <=> ADP + Orthophosphate + Succinyl-CoA (R00405, EC 6.2.1.5). Catalysed by succinyl-CoA synthetase alpha subunit: sucD (PA14_43940); succinyl-CoA synthetase beta subunit: sucC (PA14_43950). Alternatively: Succinyl-CoA + Acetate <=> Acetyl-CoA + Succinate (R10343, EC 2.8.3.18). Catalysed by succinyl-CoA:acetate CoA-transferase: psecoA (PA14_71890).
Step 8: Succinate <=> Fumarate. Quinone + Succinate <=> Hydroquinone + Fumarate (R02164, EC 1.3.5.1). Catalysed by succinate dehydrogenase flavoprotein subunit: sdhA (PA14_44030); succinate dehydrogenase iron-sulfur subunit: sdhB (PA14_44020); succinate dehydrogenase cytochrome b subunit: sdhC (PA14_44060); succinate dehydrogenase membrane anchor subunit: sdhD (PA14_44050).
Step 9: Fumarate <=> (S)-Malate. (S)-Malate <=> Fumarate + H2O (R01082, EC 4.2.1.2). Catalysed by fumarate hydratase, class I: fumA (PA14_56300); fumarate hydratase, class II: fumC2 (PA14_53220), fumC1 (PA14_58030).
Step 10: (S)-Malate => Oxaloacetate. (S)-Malate + Quinone <=> Oxaloacetate + Hydroquinone (R00361, EC 1.1.5.4). Catalysed by malate dehydrogenase (quinone): mqoA (PA14_19470), mqoB (PA14_61400).

Methylcitrate cycle (module M00982, complete in this genome)
Step 1: Oxaloacetate + Propanoyl-CoA <=> 2-Methylcitrate. 2-Methylcitrate + CoA <=> Propanoyl-CoA + Oxaloacetate + H2O (R00931, EC 2.3.3.5). Catalysed by 2-methylcitrate synthase: prpC.
Step 2: 2-Methylcitrate => 2-Methyl-trans-aconitate. 2-Methylcitrate <=> 2-Methyl-trans-aconitate + H2O (R11263, EC 4.2.1.117). Catalysed by 2-methylcitrate dehydratase (2-methyl-trans-aconitate forming): PA14_53970.
Step 3: 2-Methyl-trans-aconitate <=> (Z)-But-2-ene-1,2,3-tricarboxylate (R11264, EC 5.3.3.-). Catalysed by 2-methylaconitate isomerase: PA14_53980.
Alternative to steps 2-3: 2-Methylcitrate => (Z)-But-2-ene-1,2,3-tricarboxylate. 2-Methylcitrate <=> (Z)-But-2-ene-1,2,3-tricarboxylate + H2O (R04424, EC 4.2.1.79). Catalysed by 2-methylcitrate dehydratase: prpD (PA14_54000).
Step 4: (Z)-But-2-ene-1,2,3-tricarboxylate <=> (2S,3R)-3-Hydroxybutane-1,2,3-tricarboxylate. (2S,3R)-3-Hydroxybutane-1,2,3-tricarboxylate <=> (Z)-But-2-ene-1,2,3-tricarboxylate + H2O (R04425, EC 4.2.1.99). Catalysed by aconitate hydratase 2 / 2-methylisocitrate dehydratase: acnB; aconitate hydratase A / 2-methylisocitrate dehydratase: acnA.
Step 5: (2S,3R)-3-Hydroxybutane-1,2,3-tricarboxylate <=> Succinate. (2S,3R)-3-Hydroxybutane-1,2,3-tricarboxylate <=> Pyruvate + Succinate (R00409, EC 4.1.3.30). Catalysed by isocitrate/methylisocitrate lyase: aceA (PA14_30050); methylisocitrate lyase: prpB (PA14_53940).
Step 6: Succinate <=> Fumarate. Reaction R02164 (sdhA, sdhB, sdhC, sdhD), as in step 8 of module M00009.
Step 7: Fumarate <=> (S)-Malate. Reaction R01082 (fumA, fumC2, fumC1), as in step 9 of module M00009.
Step 8: (S)-Malate => Oxaloacetate. Reaction R00361 (mqoA, mqoB), as in step 10 of module M00009.

Glycolysis, core module involving three-carbon compounds (module M00002, complete in this genome)
Step 1: Glycerone phosphate <=> D-Glyceraldehyde 3-phosphate. D-Glyceraldehyde 3-phosphate <=> Glycerone phosphate (R01015, EC 5.3.1.1). Catalysed by triosephosphate isomerase (TIM): tpiA (PA14_62830).
Step 2: D-Glyceraldehyde 3-phosphate <=> 3-Phospho-D-glyceroyl phosphate. D-Glyceraldehyde 3-phosphate + Orthophosphate + NAD+ <=> 3-Phospho-D-glyceroyl phosphate + NADH + H+ (R01061, EC 1.2.1.12). Catalysed by glyceraldehyde 3-phosphate dehydrogenase (phosphorylating): gapA (PA14_22890), gapA (PA14_25250).
Step 3: 3-Phospho-D-glyceroyl phosphate <=> 3-Phospho-D-glycerate. ATP + 3-Phospho-D-glycerate <=> ADP + 3-Phospho-D-glyceroyl phosphate (R01512, EC 2.7.2.3). Catalysed by phosphoglycerate kinase: pgk (PA14_07190).
Step 4: 3-Phospho-D-glycerate <=> 2-Phospho-D-glycerate. 2-Phospho-D-glycerate <=> 3-Phospho-D-glycerate (R01518, EC 5.4.2.12). Catalysed by 2,3-bisphosphoglycerate-independent phosphoglycerate mutase: pgm (PA14_67770).
Step 5: 2-Phospho-D-glycerate <=> Phosphoenolpyruvate. 2-Phospho-D-glycerate <=> Phosphoenolpyruvate + H2O (R00658, EC 4.2.1.11). Catalysed by enolase 1/2/3: eno (PA14_17320).
Step 6: Phosphoenolpyruvate => Pyruvate. ATP + Pyruvate <=> ADP + Phosphoenolpyruvate (R00200, EC 2.7.1.40). Catalysed by pyruvate kinase: pykF (PA14_45050), pykA (PA14_56240).

Pentose phosphate pathway, non-oxidative phase, fructose-6P => ribose-5P (module M00007, complete in this genome)
Step 1: D-Fructose 6-phosphate + D-Glyceraldehyde 3-phosphate <=> D-Erythrose 4-phosphate + D-Xylulose 5-phosphate (R01067, EC 2.2.1.1). Catalysed by transketolase: tktA (PA14_07130).
Step 2: D-Erythrose 4-phosphate + D-Fructose 6-phosphate <=> Sedoheptulose 7-phosphate + D-Glyceraldehyde 3-phosphate. Sedoheptulose 7-phosphate + D-Glyceraldehyde 3-phosphate <=> D-Erythrose 4-phosphate + D-Fructose 6-phosphate (R08575, EC 2.2.1.2). Catalysed by transaldolase: tal (PA14_27960).
Step 3: Sedoheptulose 7-phosphate + D-Glyceraldehyde 3-phosphate <=> D-Ribose 5-phosphate + D-Xylulose 5-phosphate (R01641, EC 2.2.1.1). Catalysed by transketolase: tktA.
Step 4: D-Xylulose 5-phosphate <=> D-Ribulose 5-phosphate. D-Ribulose 5-phosphate <=> D-Xylulose 5-phosphate (R01529, EC 5.1.3.1). Catalysed by ribulose-phosphate 3-epimerase: rpe (PA14_07910).
Step 5: D-Ribulose 5-phosphate <=> D-Ribose 5-phosphate. D-Ribose 5-phosphate <=> D-Ribulose 5-phosphate (R01056, EC 5.3.1.6). Catalysed by ribose 5-phosphate isomerase A: rpiA (PA14_04310).

Entner-Doudoroff pathway, glucose-6P => glyceraldehyde-3P + pyruvate (module M00008, complete in this genome)
Step 1: beta-D-Glucose 6-phosphate => D-Glucono-1,5-lactone 6-phosphate. beta-D-Glucose 6-phosphate + NADP+ <=> D-Glucono-1,5-lactone 6-phosphate + NADPH + H+ (R02736, EC 1.1.1.363, 1.1.1.49). Catalysed by glucose-6-phosphate 1-dehydrogenase: zwf (PA14_23070), zwf (PA14_71800).
Step 2: D-Glucono-1,5-lactone 6-phosphate => 6-Phospho-D-gluconate. D-Glucono-1,5-lactone 6-phosphate + H2O <=> 6-Phospho-D-gluconate (R02035, EC 3.1.1.31). Catalysed by 6-phosphogluconolactonase: pgl (PA14_23080); 6-phosphogluconolactonase: PA14_09550.
Step 3: 6-Phospho-D-gluconate => 2-Dehydro-3-deoxy-6-phospho-D-gluconate. 6-Phospho-D-gluconate <=> 2-Dehydro-3-deoxy-6-phospho-D-gluconate + H2O (R02036, EC 4.2.1.12). Catalysed by phosphogluconate dehydratase: edd (PA14_22910).
Step 4: 2-Dehydro-3-deoxy-6-phospho-D-gluconate <=> D-Glyceraldehyde 3-phosphate + Pyruvate (R05605, EC 4.1.2.14). Catalysed by 2-dehydro-3-deoxyphosphogluconate aldolase / (4S)-4-hydroxy-2-oxoglutarate aldolase: edaA (PA14_23090), kdgA (PA14_23620).

Glycine cleavage system (module M00621, complete in this genome)
Step 1: Glycine + Lipoylprotein <=> [Protein]-S8-aminomethyldihydrolipoyllysine + CO2 (R03425, EC 1.4.4.2). Catalysed by glycine cleavage system P protein (glycine dehydrogenase): gcvP2 (PA14_33000), gcvP1 (PA14_68850).
Step 2: [Protein]-S8-aminomethyldihydrolipoyllysine + Tetrahydrofolate <=> Dihydrolipoylprotein + 5,10-Methylenetetrahydrofolate + Ammonia (R04125, EC 2.1.2.10). Catalysed by glycine cleavage system T protein (aminomethyltransferase): gcvT2 (PA14_33040), gcvT1 (PA14_68870).
Step 3: Dihydrolipoylprotein => Lipoylprotein. Dihydrolipoylprotein + NAD+ <=> Lipoylprotein + NADH + H+ (R03815, EC 1.8.1.4). Catalysed by dihydrolipoyl dehydrogenase: lpdV, lpdG, lpd3.
Step 4: From the substrate of step 2: Glycine + Tetrahydrofolate => Ammonia + 5,10-Methylenetetrahydrofolate. Glycine + Tetrahydrofolate + NAD+ <=> 5,10-Methylenetetrahydrofolate + Ammonia + CO2 + NADH + H+ (R01221, EC 1.4.1.27). Catalysed by glycine cleavage system P protein (glycine dehydrogenase): gcvP2, gcvP1; dihydrolipoyl dehydrogenase: lpdV, lpdG, lpd3; glycine cleavage system T protein (aminomethyltransferase): gcvT2, gcvT1; glycine cleavage system H protein: PA14_22510, gcvH2 (PA14_32985), PA14_63370, gcvH1 (PA14_68860).

Serine biosynthesis, glycerate-3P => serine (module M00020, complete in this genome)
Step 1: 3-Phospho-D-glycerate => 3-Phosphonooxypyruvate. 3-Phospho-D-glycerate + NAD+ <=> 3-Phosphonooxypyruvate + NADH + H+ (R01513, EC 1.1.1.95). Catalysed by D-3-phosphoglycerate dehydrogenase / 2-oxoglutarate reductase: serA (PA14_04110).
Step 2: 3-Phosphonooxypyruvate => O-Phospho-L-serine. O-Phospho-L-serine + 2-Oxoglutarate <=> 3-Phosphonooxypyruvate + L-Glutamate (R04173, EC 2.6.1.52). Catalysed by phosphoserine aminotransferase: serC (PA14_23270).
Step 3: O-Phospho-L-serine => L-Serine. O-Phospho-L-serine + H2O <=> L-Serine + Orthophosphate (R00582, EC 3.1.3.3). Catalysed by phosphoserine phosphatase: serB (PA14_65560); phosphoserine / homoserine phosphotransferase: thrH (PA14_41830).

Cysteine biosynthesis, serine => cysteine (module M00021, complete in this genome)
Step 1: L-Serine => O-Acetyl-L-serine. L-Serine + Acetyl-CoA <=> O-Acetyl-L-serine + CoA (R00586, EC 2.3.1.30). Catalysed by serine O-acetyltransferase: cysE (PA14_14700), PA14_54880.
Step 2: O-Acetyl-L-serine + Hydrogen sulfide => L-Cysteine. O-Acetyl-L-serine + Hydrogen sulfide <=> L-Cysteine + Acetate (R00897, EC 2.5.1.47). Catalysed by cysteine synthase: cysK (PA14_29110), PA14_50660.

Phosphate acetyltransferase-acetate kinase pathway, acetyl-CoA => acetate (module M00579, complete in this genome)
Step 1: Acetyl-CoA <=> Acetyl phosphate. Acetyl-CoA + Orthophosphate <=> CoA + Acetyl phosphate (R00230, EC 2.3.1.8). Catalysed by phosphate acetyltransferase: pta (PA14_53480).
Step 2: Acetyl phosphate <=> Acetate. ATP + Acetate <=> ADP + Acetyl phosphate (R00315, EC 2.7.2.1). Catalysed by acetate kinase: ackA (PA14_53470).

Reductive pentose phosphate cycle (Calvin cycle) (module M00165, partly present)
Step 1: CO2 + D-Ribulose 1,5-bisphosphate => 3-Phospho-D-glycerate. Reaction R00024. No gene is listed for this step.
Step 2: 3-Phospho-D-glycerate <=> 3-Phospho-D-glyceroyl phosphate. Reaction R01512 (pgk), as in step 3 of module M00002.
Step 3: 3-Phospho-D-glyceroyl phosphate <=> D-Glyceraldehyde 3-phosphate. Reaction R01061 (gapA), as in step 2 of module M00002.
Step 4: D-Glyceraldehyde 3-phosphate <=> Glycerone phosphate. Reaction R01015 (tpiA), as in step 1 of module M00002.
Step 5: D-Glyceraldehyde 3-phosphate + Glycerone phosphate <=> D-Fructose 1,6-bisphosphate. D-Fructose 1,6-bisphosphate <=> Glycerone phosphate + D-Glyceraldehyde 3-phosphate (R01068, EC 4.1.2.13). Catalysed by fructose-bisphosphate aldolase, class II: fda (PA14_07230).
Step 6: D-Fructose 1,6-bisphosphate => D-Fructose 6-phosphate. D-Fructose 1,6-bisphosphate + H2O <=> D-Fructose 6-phosphate + Orthophosphate (R00762, EC 3.1.3.11). Catalysed by fructose-1,6-bisphosphatase I: fbp (PA14_67490).
Step 7: D-Fructose 6-phosphate + D-Glyceraldehyde 3-phosphate <=> D-Erythrose 4-phosphate + D-Xylulose 5-phosphate. Reaction R01067 (tktA), as in step 1 of module M00007.
Step 8: D-Erythrose 4-phosphate + Glycerone phosphate => Sedoheptulose 1,7-bisphosphate. Sedoheptulose 1,7-bisphosphate <=> Glycerone phosphate + D-Erythrose 4-phosphate (R01829, EC 4.1.2.13). Catalysed by fructose-bisphosphate aldolase, class II: fda.
Step 9: From the product of step 7: D-Erythrose 4-phosphate + D-Fructose 6-phosphate <=> Sedoheptulose 7-phosphate + D-Glyceraldehyde 3-phosphate. Reaction R08575 (tal), as in step 2 of module M00007.
Step 10: From the product of step 8: Sedoheptulose 1,7-bisphosphate => Sedoheptulose 7-phosphate. Reaction R01845. No gene is listed for this step.
Step 11: Sedoheptulose 7-phosphate + D-Glyceraldehyde 3-phosphate <=> D-Ribose 5-phosphate + D-Xylulose 5-phosphate. Reaction R01641 (tktA), as in step 3 of module M00007.
Step 12: D-Ribose 5-phosphate <=> D-Ribulose 5-phosphate. Reaction R01056 (rpiA), as in step 5 of module M00007.
Step 13: From the product of step 11: D-Xylulose 5-phosphate <=> D-Ribulose 5-phosphate. Reaction R01529 (rpe), as in step 4 of module M00007.
Step 14: D-Ribulose 5-phosphate => D-Ribulose 1,5-bisphosphate. Reaction R01523. No gene is listed for this step.

Pentose phosphate pathway (Pentose phosphate cycle) (module M00004, partly present)
Step 1: beta-D-Glucose 6-phosphate => D-Glucono-1,5-lactone 6-phosphate. Reaction R02736 (zwf), as in step 1 of module M00008. Alternatively: beta-D-Glucose 6-phosphate + NAD+ <=> D-Glucono-1,5-lactone 6-phosphate + NADH + H+ (R10907, EC 1.1.1.363). Catalysed by glucose-6-phosphate 1-dehydrogenase: zwf.
Step 2: D-Glucono-1,5-lactone 6-phosphate => 6-Phospho-D-gluconate. Reaction R02035 (pgl, PA14_09550), as in step 2 of module M00008.
Step 3: 6-Phospho-D-gluconate => D-Ribulose 5-phosphate. Reaction R01528 or R10221. No gene is listed for this step.
Step 4: D-Ribulose 5-phosphate <=> D-Xylulose 5-phosphate. Reaction R01529 (rpe), as in step 4 of module M00007.
Step 5: From the product of step 3: D-Ribulose 5-phosphate <=> D-Ribose 5-phosphate. Reaction R01056 (rpiA), as in step 5 of module M00007.
Step 6: D-Ribose 5-phosphate + D-Xylulose 5-phosphate <=> Sedoheptulose 7-phosphate + D-Glyceraldehyde 3-phosphate. Reaction R01641 (tktA), as in step 3 of module M00007.
Step 7: Sedoheptulose 7-phosphate + D-Glyceraldehyde 3-phosphate <=> D-Erythrose 4-phosphate + D-Fructose 6-phosphate. Reaction R08575 (tal), as in step 2 of module M00007.
Step 8: D-Erythrose 4-phosphate + D-Xylulose 5-phosphate <=> D-Fructose 6-phosphate + D-Glyceraldehyde 3-phosphate. Reaction R01067 (tktA), as in step 1 of module M00007.
Step 9: D-Fructose 6-phosphate <=> alpha-D-Glucose 6-phosphate. alpha-D-Glucose 6-phosphate <=> D-Fructose 6-phosphate (R13199, EC 5.3.1.9). Catalysed by glucose-6-phosphate isomerase: pgi (PA14_62620).
Step 10: alpha-D-Glucose 6-phosphate <=> beta-D-Glucose 6-phosphate (R02739, EC 5.3.1.9). Catalysed by glucose-6-phosphate isomerase: pgi.

Formaldehyde assimilation, serine pathway (module M00346, partly present)
Step 1: Glycine => L-Serine. 5,10-Methylenetetrahydrofolate + Glycine + H2O <=> Tetrahydrofolate + L-Serine (R00945, EC 2.1.2.1). Catalysed by glycine hydroxymethyltransferase: glyA2 (PA14_33010), glyA (PA14_60890), glyA1 (PA14_71460).
Step 2: L-Serine => Hydroxypyruvate. Reaction R00588. No gene is listed for this step.
Step 3: Hydroxypyruvate => D-Glycerate. D-Glycerate + NAD+ <=> Hydroxypyruvate + NADH + H+ (R01388, EC 1.1.1.29). Catalysed by glycerate dehydrogenase: hprA (PA14_61210).
Step 4: D-Glycerate => 2-Phospho-D-glycerate. D-Glycerate + ATP <=> 2-Phospho-D-glycerate + ADP (R08572, EC 2.7.1.165). Catalysed by glycerate 2-kinase: ttuD (PA14_45030).
Step 5: 2-Phospho-D-glycerate <=> Phosphoenolpyruvate. Reaction R00658 (eno), as in step 5 of module M00002.
Step 6: Phosphoenolpyruvate => Oxaloacetate. Orthophosphate + Oxaloacetate <=> H2O + Phosphoenolpyruvate + CO2 (R00345, EC 4.1.1.31). Catalysed by phosphoenolpyruvate carboxylase: ppc (PA14_16690).
Step 7: Oxaloacetate <=> (S)-Malate. Reaction R00342. No gene is listed for this step.
Step 8: (S)-Malate => L-Malyl-CoA. Reaction R01256. No gene is listed for this step.
Step 9: L-Malyl-CoA <=> Glyoxylate. Reaction R00473. No gene is listed for this step.
Step 10: Glyoxylate => Glycine. Reaction R00588. No gene is listed for this step.

Glyoxylate cycle (module M00012, partly present)
Step 1: Acetyl-CoA + Oxaloacetate <=> Citrate. Reaction R00351 (gltA, prpC), as in step 1 of module M00009.
Step 2: Citrate => cis-Aconitate. Reaction R01325 (acnA, acnB), as in step 2 of module M00009.
Step 3: cis-Aconitate => Isocitrate. Reaction R01900 (acnA, acnB), as in step 2 of module M00009.
Step 4: Isocitrate => Glyoxylate. Isocitrate <=> Succinate + Glyoxylate (R00479, EC 4.1.3.1). Catalysed by isocitrate/methylisocitrate lyase: aceA.
Step 5: Acetyl-CoA + Glyoxylate <=> (S)-Malate. (S)-Malate + CoA <=> Acetyl-CoA + H2O + Glyoxylate (R00472, EC 2.3.3.9). Catalysed by malate synthase: glcB (PA14_06290).
Step 6: (S)-Malate <=> Oxaloacetate. Reaction R00342. No gene is listed for this step.

Further reactions
Acetyl-CoA => Malonyl-CoA. ATP + Acetyl-CoA + HCO3- <=> ADP + Orthophosphate + Malonyl-CoA (R00742, EC 6.4.1.2). Catalysed by acetyl-CoA carboxylase, biotin carboxylase subunit: accC (PA14_06450), accC (PA14_64110); acetyl-CoA carboxylase carboxyl transferase subunit alpha: accA (PA14_17270); acetyl-CoA carboxylase carboxyl transferase subunit beta: accD (PA14_23860); acetyl-CoA carboxylase biotin carboxyl carrier protein: PA14_06430, accB (PA14_64100).
3-Hydroxypropionyl-CoA => Propenoyl-CoA. 3-Hydroxypropionyl-CoA <=> Propenoyl-CoA + H2O (R03045, EC 4.2.1.17). Catalysed by 3-hydroxyacyl-CoA dehydrogenase / enoyl-CoA hydratase / 3-hydroxybutyryl-CoA epimerase: fadB (PA14_42080); 3-hydroxyacyl-CoA dehydrogenase / enoyl-CoA hydratase / 3-hydroxybutyryl-CoA epimerase / enoyl-CoA isomerase: foaA (PA14_25080).
Crotonoyl-CoA <=> (S)-3-Hydroxybutanoyl-CoA. (S)-3-Hydroxybutanoyl-CoA <=> Crotonoyl-CoA + H2O (R03026, EC 4.2.1.17). Catalysed by 3-hydroxyacyl-CoA dehydrogenase / enoyl-CoA hydratase / 3-hydroxybutyryl-CoA epimerase: fadB; 3-hydroxyacyl-CoA dehydrogenase / enoyl-CoA hydratase / 3-hydroxybutyryl-CoA epimerase / enoyl-CoA isomerase: foaA.
(S)-3-Hydroxybutanoyl-CoA <=> Acetoacetyl-CoA. (S)-3-Hydroxybutanoyl-CoA + NAD+ <=> Acetoacetyl-CoA + NADH + H+ (R01975, EC 1.1.1.35). Catalysed by 3-hydroxyacyl-CoA dehydrogenase / enoyl-CoA hydratase / 3-hydroxybutyryl-CoA epimerase: fadB; 3-hydroxyacyl-CoA dehydrogenase / enoyl-CoA hydratase / 3-hydroxybutyryl-CoA epimerase / enoyl-CoA isomerase: foaA.
Acetoacetyl-CoA <=> Acetyl-CoA. 2 Acetyl-CoA <=> CoA + Acetoacetyl-CoA (R00238, EC 2.3.1.9). Catalysed by acetyl-CoA C-acetyltransferase: PA14_13090, PA14_31530, atoB (PA14_38630), PA14_42090, yfcY (PA14_63250).
Pyruvate => Phosphoenolpyruvate. ATP + Pyruvate + H2O <=> AMP + Phosphoenolpyruvate + Orthophosphate (R00199, EC 2.7.9.2). Catalysed by pyruvate, water dikinase: ppsA (PA14_41670).
(R)-3-Hydroxybutanoyl-CoA <=> Crotonoyl-CoA. (R)-3-Hydroxybutanoyl-CoA <=> Crotonoyl-CoA + H2O (R03027, EC 4.2.1.55). Catalysed by 3-hydroxybutyryl-CoA dehydratase: phaJ1 (PA14_21310).
Pyruvate => Oxaloacetate. ATP + Pyruvate + HCO3- <=> ADP + Orthophosphate + Oxaloacetate (R00344, EC 6.4.1.1). Catalysed by pyruvate carboxylase subunit A: accC (PA14_71740); pyruvate carboxylase subunit B: oadA (PA14_71720).
alpha-D-Glucose => alpha-D-Glucose 6-phosphate. ATP + alpha-D-Glucose <=> ADP + alpha-D-Glucose 6-phosphate (R01786, EC 2.7.1.2). Catalysed by glucokinase: glk (PA14_22930).
Hydrogen peroxide => Oxygen. 2 Hydrogen peroxide <=> Oxygen + 2 H2O (R00009, EC 1.11.1.6). Catalysed by catalase: katA (PA14_09150), katE (PA14_36810), katB (PA14_61040).
(S)-Malate <=> Pyruvate. (S)-Malate + NAD+ <=> Pyruvate + CO2 + NADH + H+ (R00214, EC 1.1.1.38). Catalysed by malate dehydrogenase (oxaloacetate-decarboxylating): sfcA (PA14_19190).
Acetate => Acetyl-CoA. ATP + Acetate + CoA <=> AMP + Diphosphate + Acetyl-CoA (R00235, EC 6.2.1.1). Catalysed by acetyl-CoA synthetase: PA14_31500, acsA (PA14_52800), acsB (PA14_62630).
10-Formyltetrahydrofolate => 5,10-Methenyltetrahydrofolate. 5,10-Methenyltetrahydrofolate + H2O <=> 10-Formyltetrahydrofolate + H+ (R01655, EC 3.5.4.9). Catalysed by methylenetetrahydrofolate dehydrogenase (NADP+) / methenyltetrahydrofolate cyclohydrolase: folD (PA14_41350).
5,10-Methenyltetrahydrofolate => 5,10-Methylenetetrahydrofolate. 5,10-Methylenetetrahydrofolate + NADP+ <=> 5,10-Methenyltetrahydrofolate + NADPH (R01220, EC 1.5.1.5). Catalysed by methylenetetrahydrofolate dehydrogenase (NADP+) / methenyltetrahydrofolate cyclohydrolase: folD.
5,10-Methylenetetrahydrofolate => 5-Methyltetrahydrofolate. 5-Methyltetrahydrofolate + NAD+ <=> 5,10-Methylenetetrahydrofolate + NADH + H+ (R07168, EC 1.5.1.54). Catalysed by methylenetetrahydrofolate reductase (NADH): metF (PA14_05590).
Propanoyl-CoA => Propenoyl-CoA. Electron-transferring flavoprotein + Propanoyl-CoA <=> Reduced electron-transferring flavoprotein + Propenoyl-CoA (R04432, EC 1.3.8.1). Catalysed by butyryl-CoA dehydrogenase: acdA (PA14_31540).
3-Oxopropanoate => Acetyl-CoA. 3-Oxopropanoate + CoA + NAD+ <=> Acetyl-CoA + CO2 + NADH + H+ (R00705, EC 1.2.1.18, 1.2.1.27). Catalysed by malonate-semialdehyde dehydrogenase (acetylating) / methylmalonate-semialdehyde dehydrogenase: mmsA (PA14_01600), mmsA (PA14_18120), PA14_54620.
3-Oxopropanoate => Acetyl-CoA. 3-Oxopropanoate + CoA + NADP+ <=> Acetyl-CoA + CO2 + NADPH + H+ (R00706, EC 1.2.1.18). Catalysed by malonate-semialdehyde dehydrogenase (acetylating) / methylmalonate-semialdehyde dehydrogenase: mmsA, PA14_54620.
Oxaloacetate => Phosphoenolpyruvate. ATP + Oxaloacetate <=> ADP + Phosphoenolpyruvate + CO2 (R00341, EC 4.1.1.49). Catalysed by phosphoenolpyruvate carboxykinase (ATP): pckA (PA14_68580).
(S)-Malate <=> Pyruvate + CO2. (S)-Malate + NADP+ <=> Pyruvate + CO2 + NADPH + H+ (R00216, EC 1.1.1.40). Catalysed by malate dehydrogenase (oxaloacetate-decarboxylating)(NADP+): maeB (PA14_66680).
D-Ribose 5-phosphate <=> 5-Phospho-alpha-D-ribose 1-diphosphate. ATP + D-Ribose 5-phosphate <=> AMP + 5-Phospho-alpha-D-ribose 1-diphosphate (R01049, EC 2.7.6.1). Catalysed by ribose-phosphate pyrophosphokinase: prs (PA14_61770).
Pyruvate => Acetyl-CoA. Pyruvate + CoA + NAD+ <=> Acetyl-CoA + CO2 + NADH + H+ (R00209, EC 1.2.1.104). Catalysed by pyruvate dehydrogenase E1 component: aceA (PA14_66290); dihydrolipoyl dehydrogenase: lpdV, lpdG, lpd3; pyruvate dehydrogenase E2 component (dihydrolipoyllysine-residue acetyltransferase): acoC (PA14_10240), aceF (PA14_66310).
Crotonoyl-CoA => Butanoyl-CoA. Butanoyl-CoA + NAD+ <=> Crotonoyl-CoA + NADH + H+ (R01171, EC 1.3.1.44). Catalysed by enoyl-[acyl-carrier protein] reductase / trans-2-enoyl-CoA reductase (NAD+): PA14_25900.
Butanoyl-CoA => Crotonoyl-CoA. Butanoyl-CoA + FAD <=> FADH2 + Crotonoyl-CoA (R01175, EC 1.3.8.1). Catalysed by butyryl-CoA dehydrogenase: acdA.
(S)-3-Hydroxybutanoyl-CoA <=> Acetoacetyl-CoA. (S)-3-Hydroxybutanoyl-CoA + NADP+ <=> Acetoacetyl-CoA + NADPH + H+ (R01976, EC 1.1.1.157). Catalysed by 3-hydroxybutyryl-CoA dehydrogenase: paaH (PA14_17860), paaH (PA14_43460).
D-Glyceraldehyde 3-phosphate => 3-Phospho-D-glycerate. D-Glyceraldehyde 3-phosphate + NADP+ + H2O <=> 3-Phospho-D-glycerate + NADPH + H+ (R01058, EC 1.2.1.9). Catalysed by glyceraldehyde-3-phosphate dehydrogenase (NADP+): gapB (PA14_34600).
2-Oxoglutarate => Succinyl-CoA. 2-Oxoglutarate + CoA + NAD+ <=> Succinyl-CoA + CO2 + NADH + H+ (R08549, EC 1.2.1.105). Catalysed by 2-oxoglutarate dehydrogenase E1 component: sucA; dihydrolipoyl dehydrogenase: lpdV, lpdG, lpd3; 2-oxoglutarate dehydrogenase E2 component (dihydrolipoamide succinyltransferase): sucB.
alpha-D-Glucose 6-phosphate <=> beta-D-Fructose 6-phosphate (R02740, EC 5.3.1.9). Catalysed by glucose-6-phosphate isomerase: pgi.
L-Serine => Ammonia + Pyruvate. L-Serine <=> Pyruvate + Ammonia (R00220, EC 4.3.1.17, 4.3.1.19). Catalysed by L-serine dehydratase: sdaA (PA14_33030), sdaB (PA14_71060); threonine dehydratase: ilvA1 (PA14_04320), ilvA2 (PA14_47100), PA14_53260.
Ammonia => Carbamoyl phosphate. ATP + Ammonia + HCO3- <=> ADP + Carbamoyl phosphate + H2O (R00150, EC 2.7.2.2). Catalysed by carbamate kinase: arcC (PA14_68350).
Formate => CO2. Formate + NAD+ <=> H+ + CO2 + NADH (R00519, EC 1.17.1.9). Catalysed by formate dehydrogenase major subunit: fdnG (PA14_63605); formate dehydrogenase iron-sulfur subunit: fdnH (PA14_63580); formate dehydrogenase subunit gamma: fdnI (PA14_63570).
D-Gluconic acid => 6-Phospho-D-gluconate. ATP + D-Gluconic acid <=> ADP + 6-Phospho-D-gluconate (R01737, EC 2.7.1.12). Catalysed by gluconokinase: gntK (PA14_34640).
Formaldehyde => Formate. S-Formylglutathione + H2O <=> Formate + Glutathione (R00527, EC 3.1.2.12). Catalysed by S-formylglutathione hydrolase: PA14_17410.
Formaldehyde => Formate. Formaldehyde + NAD+ + H2O <=> Formate + NADH + H+ (R00604, EC 1.2.1.46). Catalysed by glutathione-independent formaldehyde dehydrogenase: fdhA (PA14_71560).
Formaldehyde => Formate. S-(Hydroxymethyl)glutathione + NAD+ <=> S-Formylglutathione + NADH + H+ (R06983, EC 1.1.1.284). Catalysed by S-(hydroxymethyl)glutathione dehydrogenase / alcohol dehydrogenase: adhC (PA14_17400).

Modules complete in this genome
Serine biosynthesis, glycerate-3P => serine (M00020)
Cysteine biosynthesis, serine => cysteine (M00021)
Citrate cycle, first carbon oxidation, oxaloacetate => 2-oxoglutarate (M00010)
Citrate cycle, second carbon oxidation, 2-oxoglutarate => oxaloacetate (M00011)
Glycolysis, core module involving three-carbon compounds (M00002)
PRPP biosynthesis, ribose-5P => PRPP (M00005)
Pentose phosphate pathway, non-oxidative phase, fructose-6P => ribose-5P (M00007)
Entner-Doudoroff pathway, glucose-6P => glyceraldehyde-3P + pyruvate (M00008)
Citrate cycle (TCA cycle, Krebs cycle) (M00009)
Glycine cleavage system (M00621)
Phosphate acetyltransferase-acetate kinase pathway, acetyl-CoA => acetate (M00579)
Pyruvate oxidation, pyruvate => acetyl-CoA (M00307)
Methylcitrate cycle (M00982)
